Butanoate metabolism - Neisseria meningitidis H44/76 (serogroup B)
KEGG pathway nmh00650
Organism: Neisseria meningitidis H44/76 (serogroup B) (Prokaryotes > Bacteria > Betaproteobacteria > Neisseria)
Derived from the reference map by orthology, which does not show that the pathway is active here.
Class: Metabolism > Carbohydrate metabolism

## Reactions
Succinate semialdehyde => Succinate. Succinate semialdehyde + NAD+ + H2O <=> Succinate + NADH + H+ (R00713, EC 1.2.1.16, 1.2.1.24). Catalysed by succinate-semialdehyde dehydrogenase / glutarate-semialdehyde dehydrogenase: NMBH4476_0737; succinate-semialdehyde dehydrogenase: NMBH4476_0866.
Succinate semialdehyde => Succinate. Succinate semialdehyde + NADP+ + H2O <=> Succinate + NADPH + H+ (R00714, EC 1.2.1.16, 1.2.1.79). Catalysed by succinate-semialdehyde dehydrogenase / glutarate-semialdehyde dehydrogenase: NMBH4476_0737; succinate-semialdehyde dehydrogenase: NMBH4476_0866.
Propan-2-ol <=> Acetone. Propan-2-ol + NAD+ <=> Acetone + NADH + H+ (R10703, EC 1.1.1.-). Catalysed by alcohol dehydrogenase: NMBH4476_0822.
Succinate <=> Fumarate. Quinone + Succinate <=> Hydroquinone + Fumarate (R02164, EC 1.3.5.1). Catalysed by succinate dehydrogenase flavoprotein subunit: sdhA (NMBH4476_1222); succinate dehydrogenase iron-sulfur subunit: NMBH4476_1221; succinate dehydrogenase cytochrome b subunit: sdhC (NMBH4476_1224); succinate dehydrogenase membrane anchor subunit: sdhD (NMBH4476_1223).
Pyruvate => (S)-2-Acetolactate. (S)-2-Acetolactate + CO2 <=> 2 Pyruvate (R00226, EC 2.2.1.6). Catalysed by acetolactate synthase I/II/III large subunit: ilvB (NMBH4476_0654); acetolactate synthase I/III small subunit: ilvN (NMBH4476_0655).
(R)-Acetoin <=> (R,R)-Butane-2,3-diol. (R,R)-Butane-2,3-diol + NAD+ <=> (R)-Acetoin + NADH + H+ (R02946, EC 1.1.1.4). Catalysed by (R,R)-butanediol dehydrogenase / meso-butanediol dehydrogenase / diacetyl reductase: gutB (NMBH4476_1586).
Diacetyl => (R)-Acetoin. (R)-Acetoin + NAD+ <=> Diacetyl + NADH + H+ (R02855, EC 1.1.1.303). Catalysed by (R,R)-butanediol dehydrogenase / meso-butanediol dehydrogenase / diacetyl reductase: gutB.
meso-2,3-Butanediol <=> (S)-Acetoin. meso-2,3-Butanediol + NAD+ <=> (S)-Acetoin + NADH + H+ (R10504, EC 1.1.1.-). Catalysed by (R,R)-butanediol dehydrogenase / meso-butanediol dehydrogenase / diacetyl reductase: gutB.
